One subsystem of AGORA2 Escherichia coli KTE179, a genome-scale metabolic model of Escherichia coli KTE179, version 2.01: 19 reactions and 12 genes.

1. 8-amino-7-oxononanoate synthase, EC 2.3.1.47
   L-alanine + H+ + Pimeloyl-CoA <-> 8-Amino-7-oxononanoate + CO2 + CoA  (cytosol)

2. adenosylmethionine-8-amino-7-oxononanoate transaminase, EC 2.6.1.62
   8-Amino-7-oxononanoate + S-Adenosyl-L-methionine <-> S-Adenosyl-4-methylthio-2-oxobutanoate + 7,8-Diaminononanoate  (cytosol)
   Genes: 1169403.3.793.peg

3. dethiobiotin synthase, EC 6.3.3.3
   ATP + CO2 + 7,8-Diaminononanoate -> ADP + Dethiobiotin + 3 H+ + phosphate  (cytosol)
   Genes: 1169403.3.1628.peg or 1169403.3.797.peg

4. Biotin synthase, EC 2.8.1.6
   S-Adenosyl-L-methionine + Dethiobiotin + Sulfur -> Biotin + 5-Deoxyadenosine + H+ + L-methionine  (cytosol)
   Genes: 1169403.3.794.peg

5. Biotin-amide amidohydrolase
   Biotin amide + H2O <-> Biotin + Ammonium  (cytosol)
   Genes: WKW_RS03405 or WP_001298411.1

6. Biotin sulfoxide reductase, EC 1.-.-.-
   d-biotin d-sulfoxide + H+ + NADH -> Biotin + H2O + NAD+  (cytosol)
   Genes: WKW_RS05445

7. Biotin sulfoxide reductase, EC 1.-.-.-
   d-biotin d-sulfoxide + H+ + NADPH -> Biotin + H2O + NADP+  (cytosol)
   Genes: WKW_RS05445

8. biotin-carboxyl-carrier-protein:carbon-dioxide ligase (ADP-forming)
   Holocarboxylase (biotin covalent bound to Lys residue of apoC) + ATP + Bicarbonate -> ADP + Carboxybiotin-carboxyl-carrier protein + H+ + phosphate  (cytosol)
   Genes: (WKW_RS07080 and unknown gene and WKW_RS07075 and WKW_RS03325) or WP_000815578.1

9. Biotinidase (Biotin), EC 3.5.1.12
   Biocytin + H2O -> Biotin + L-lysine  (cytosol)
   Genes: WKW_RS03405 or WP_001298411.1

10. Malonyl-CoA methyltransferase BioC, EC 2.1.1.197
   S-Adenosyl-L-methionine + Malonyl-CoA -> S-Adenosyl-L-homocysteine + Malonyl-CoA methyl ester  (cytosol)

11. Malonyl-CoA condensation catalyzed by FabH
   H+ + Malonyl-[acyl-carrier protein] + Malonyl-CoA methyl ester -> 3-ketoglutaryl-ACP methyl ester + CO2 + CoA  (cytosol)

12. 3-ketoacyl-ACP-reductase (FabG)
   3-ketoglutaryl-ACP methyl ester + H+ + NADPH -> 3-hydroxyglutaryl-ACP methyl ester + NADP+  (cytosol)

13. 3-hydroxyacyl-ACP-dehydratase (FabZ)
   3-hydroxyglutaryl-ACP methyl ester -> Enoylglutaryl-ACP methyl ester + H2O  (cytosol)

14. Enoyl-ACP-reductase (FabI)
   Enoylglutaryl-ACP methyl ester + H+ + NADPH -> Glutaryl-ACP methyl ester + NADP+  (cytosol)

15. Glutaryl-ACP condensation catalyzed by FabB or FabF
   Glutaryl-ACP methyl ester + H+ + Malonyl-[acyl-carrier protein] -> 3-ketopimeloyl-ACP methyl ester + acyl carrier protein + CO2  (cytosol)

16. 3-ketoacyl-ACP-reductase (FabG)
   3-ketopimeloyl-ACP methyl ester + H+ + NADPH -> 3-hydroxypimeloyl-ACP methyl ester + NADP+  (cytosol)

17. 3-hydroxyacyl-ACP-dehydratase (FabZ)
   3-hydroxypimeloyl-ACP methyl ester -> Enoylpimeloyl-ACP methyl ester + H2O  (cytosol)

18. Enoyl-ACP-reductase (FabI)
   Enoylpimeloyl-ACP methyl ester + H+ + NADPH -> NADP+ + Pimeloyl-ACP methyl ester  (cytosol)

19. Cleavage of ester from pimeloyl-ACP methyl ester (BioH), EC 3.1.1.85
   H2O + Pimeloyl-ACP methyl ester -> H+ + methanol + Pimeloyl-ACP  (cytosol)
   Genes: 1169403.3.3696_4.peg

Subsystem: Biotin metabolism